Carotenoid biosynthesis in Methylobacterium nodulans (strain ORS2060 / LMG 21967)
Subsystem of Path2Models BMID000000141570, a genome-scale metabolic model of Methylobacterium nodulans (strain ORS2060 / LMG 21967). It holds 4 reactions and 5 genes.
The model assigns no subsystems; reactions are grouped by the KEGG pathway of their KEGG reaction, so a group may be only a fragment of its pathway. Arrows are two-way because the pipeline did not curate directions.

reaction | equation | compartment | EC | gene rule | PMID
MNXR57020_i: Geranylgeranyl-diphosphate:geranylgeranyl-diphosphate geranylgeranyltransferase | 2 Geranylgeranyl diphosphate <-> diphosphate(3-) + (1R,2R,3R)-prephytoene diphosphate | intracellular | 2.5.1.32, 2.5.1.99 | Mnod_2191 or Mnod_7144 | -
MNXR15602_i: prephytoene diphosphate:geranylgeranyl-diphosphate geranylgeranyltransferase | diphosphate(3-) + 15-cis-phytoene <-> (1R,2R,3R)-prephytoene diphosphate | intracellular | 2.5.1.32 | Mnod_2191 or Mnod_7144 | -
MNXR8603_i: prephytoene diphosphate:geranylgeranyl-diphosphate geranylgeranyltransferase | diphosphate(3-) + all-trans-phytoene <-> (1R,2R,3R)-prephytoene diphosphate | intracellular | 2.5.1.32, 2.5.1.99 | Mnod_2191 or Mnod_7144 or MetaCyc_GCZK_2215_MONOMER | -
MNXR59177_i: farnesyl-diphosphate:farnesyl-diphosphate farnesyltransferase | 2 Farnesyl diphosphate <-> diphosphate(3-) + presqualene diphosphate | intracellular | 2.5.1.-, 2.5.1.103, 2.5.1.21, 2.5.1.96 | MetaCyc_GCZK_2215_MONOMER or MetaCyc_GCZK_7226_MONOMER or MetaCyc_GCZK_7227_MONOMER | -